Sulfur metabolism in Streptococcus mutans TCI 152
Subsystem of AGORA2 Streptococcus mutans TCI 152, a genome-scale metabolic model of Streptococcus mutans TCI 152, version 2.01. It holds 7 reactions and 9 genes.

- S-Alkyl-L-cysteine S-oxide <-> 2-aminoacrylic acid + Alkyl sulfenate in the cytosol. S-Alkyl-L-cysteine S-oxide alkyl-sulfenate-lyase, encoded by WP_032527840.1 or K7K_RS0106445.
- 2 Aryl thiol + Hydroperoxide <-> H2O + alcohol + Oxidized thiol-containing reductant (R-S-S-R) in the cytosol. thiol-containing-reductant:hydroperoxide oxidoreductase, encoded by ahpC.
- Acetoacetate + Coenzyme M + NADP+ <-> CO2 + NADPH + 2-(2-Oxopropylthio)ethanesulfonate in the cytosol. 2-mercaptoethanesulfonate,acetoacetate:NADP+ oxidoreductase, encoded by WP_002267795.1.
- H2O + S-Methyl-3-phospho-1-thio-D-glycerate <-> H+ + S-Methyl-1-thio-D-glycerate + phosphate in the cytosol. S-Methyl-3-phospho-1-thio-D-glycerate phosphohydrolase, encoded by K7K_RS0105540.
- H+ + NADPH + Oxidized thioredoxin <-> NADP+ + Reduced thioredoxin in the cytosol. Thioredoxin reductase (EC 1.8.1.9), encoded by K7K_RS0101980 or WP_002276776.1 or K7K_RS0103800. MetaNetX MNXR84310.
- 2 Reduced glutathione + thiosulfate(2-) <-> Oxidized glutathione + Hydrogen sulfide + Sulfite in the cytosol. Thiosulfate thiol sulfurtransferase, encoded by K7K_RS0104610. MetaNetX MNXR84885.
- Hydrogen sulfide + 2 O2 -> 2 H+ + sulfate in the cytosol. Hydrogen sulfide oxidation, no gene assigned.

Genes: WP_032527840.1, K7K_RS0106445, ahpC, WP_002267795.1, K7K_RS0105540, K7K_RS0101980, WP_002276776.1, K7K_RS0103800, K7K_RS0104610